One subsystem of Metamodel_130_non_blocked (migp11/consistency-analysis), a genome-scale metabolic model of an organism or community that the file does not name: 11 reactions.
The model file names no subsystems; reactions are grouped by the subsystem or pathway that their identifiers have in BiGG, VMH, KEGG or MetaCyc, so a group may be only a fragment of its pathway.

reaction | equation | compartment | EC | gene rule | PMID
myo-Inositol:oxygen oxidoreductase | L-Inositol + O2 → H+ + Glucuronate + H2O | cytosol | 1.13.99.1 | - | -
L-Arabinose:NAD+ 1-oxidoreductase | NAD + arabinose_C5H10O5 ⇌ H+ + NADH + L-Arabinono-1,4-lactone | cytosol | 1.1.1.46 | - | -
L-Arabinono-1,4-lactone lactonohydrolase | L-Arabinono-1,4-lactone + H2O ⇌ L-Arabinonate + H+ | cytosol | 3.1.1.15 | - | -
L-Arabinonate hydro-lyase | L-Arabinonate → H2O + 2-Dehydro-3-deoxy-L-pentonate | cytosol | 4.2.1.25 | - | -
2-Dehydro-3-deoxy-L-arabinonate hydro-lyase | 2-Dehydro-3-deoxy-L-pentonate → 2,5-Dioxopentanoate + H2O | cytosol | 4.2.1.141, 4.2.1.43 | - | -
D-Glucarate hydro-lyase | D-Glucarate → H2O + 5-Dehydro-4-deoxy-D-glucarate | cytosol | 4.2.1.40 | - | -
5-Dehydro-4-deoxy-D-glucarate hydro-lyase (decarboxylating) | H+ + 5-Dehydro-4-deoxy-D-glucarate → 2,5-Dioxopentanoate + CO2 + H2O | cytosol | 4.2.1.41 | - | -
5-Dehydro-4-deoxy-D-glucarate tartronate-semialdehyde-lyase | 5-Dehydro-4-deoxy-D-glucarate ⇌ Pyruvate + Tartronate semialdehyde | cytosol | 4.1.2.20 | - | -
rxn02346 | Tartronate semialdehyde + Pyruvate ⇌ 2-Dehydro-3-deoxy-D-glucarate | cytosol | 4.1.2.20 | - | -
D-galactarate hydro-lyase | D-Mucic acid → H2O + 5-Dehydro-4-deoxy-D-glucarate | cytosol | 4.2.1.42 | - | -
D-glucarate hydro-lyase | D-Glucarate → H2O + 2-Dehydro-3-deoxy-D-glucarate | cytosol | 4.2.1.40 | - | -

Subsystem: Ascorbate and aldarate metabolism